azospira_genomic (mishakula-group/community_sampling): genome-scale metabolic model of an organism or community that the file does not name
File mcaps_oryzae_agri.xml in the GitHub repository mishakula-group/community_sampling.
Description: This is a community metabolic model generated with PyCoMo v0.3.0, containing 3 members.
Commnuity members: oryzae, capsulatus, agri
Model generation date: 11. 10. 2026
Notes of oryzae: {'gapseq version': '1.4.0 9d4ff30f; Sequence DB md5sum: 954ab58 (2024-11-06, Bacteria)'}
Notes of agri: {'gapseq version': '1.4.0 9d4ff30f; Sequence DB md5sum: 954ab58 (2024-11-06, Bacteria)'}

The model has 12180 reactions, 11243 metabolites and 2219 genes. Metabolites by compartment: fraction_reaction 7132, agri_c 1449, oryzae_c 1268, capsulatus_c 707, medium 200, agri_e 170, oryzae_e 156, capsulatus_p 58, capsulatus_e 55, agri_p 23, oryzae_p 18, capsulatus_im 2, oryzae_bio 1, oryzae_medium 1, capsulatus_medium 1, agri_bio 1, agri_medium 1.
The model file names no subsystems; reactions are grouped by the subsystem or pathway that their identifiers have in BiGG, VMH, KEGG or MetaCyc, so a group may be only a fragment of its pathway.

Subsystems (reactions, genes):
- Exchange and demand reactions: 7339, 0
- Transport: 1917, 1067
- Reactions with no subsystem: 112, 126
- oleate beta-oxidation: 101, 12
- palmitate biosynthesis II (type II fatty acid synthase): 77, 18
- stearate biosynthesis II (bacteria and plants): 77, 18
- PWY-8279: 76, 17
- Cofactor and Prosthetic Group Biosynthesis: 75, 56
- Nucleotide Salvage Pathway: 75, 32
- heterolactic fermentation: 74, 15
- fatty acid salvage: 70, 12
- 2-methyl-branched fatty acid beta-oxidation: 69, 10
- Bifidobacterium shunt: 67, 15
- BIFIDOSHUNT2: 67, 15
- glycolysis III (from glucose): 66, 9
- valproate beta-oxidation: 66, 12
- phytol degradation: 66, 11
- fatty acid beta-oxidation I: 66, 3
- anteiso-branched-chain fatty acid biosynthesis: 66, 21
- odd iso-branched-chain fatty acid biosynthesis: 66, 21
- even iso-branched-chain fatty acid biosynthesis: 66, 21
- fatty acid beta-oxidation II (peroxisome): 65, 4
- stearate biosynthesis IV: 65, 16
- fatty acid beta-oxidation VI (peroxisome): 64, 4
- platensimycin biosynthesis: 61, 5
- fatty acid elongation -- saturated: 60, 13
- benzoyl-CoA biosynthesis: 59, 3
- (8E,10E)-dodeca-8,10-dienol biosynthesis: 58, 4
- palmitoleate biosynthesis I (from (5Z)-dodec-5-enoate): 55, 17
- CARBOX-HYDROX-BUT-CYC: 54, 16
- (5Z)-dodecenoate biosynthesis II: 54, 14
- tetradecanoate biosynthesis (mitochondria): 54, 16
- L-glutamate degradation V (via hydroxyglutarate): 52, 12
- 1,3-propanediol biosynthesis (engineered): 52, 3
- mycolate biosynthesis: 52, 18
- Arginine and proline metabolism: 52, 71
- pyrimidine deoxyribonucleotides de novo biosynthesis I: 51, 16
- pyruvate fermentation to hexanol (engineered): 51, 7
- streptorubin B biosynthesis: 51, 13
- 3-hydroxypropanoate/4-hydroxybutanate cycle: 50, 20
- sphingosine and sphingosine-1-phosphate metabolism: 50, 9
- 8-amino-7-oxononanoate biosynthesis I: 50, 14
- pyrimidine deoxyribonucleotides de novo biosynthesis III: 49, 15
- (5Z)-dodecenoate biosynthesis I: 49, 13
- cis-vaccenate biosynthesis: 49, 17
- gondoate biosynthesis (anaerobic): 49, 13
- oleate biosynthesis IV (anaerobic): 49, 13
- octanoyl-[acyl-carrier protein] biosynthesis (mitochondria, yeast): 48, 12
- (R)- and (S)-3-hydroxybutanoate biosynthesis (engineered): 47, 7
- pyruvate fermentation to butanol I: 46, 10
- methyl ketone biosynthesis (engineered): 46, 3
- Transport, extracellular: 46, 31
- pyruvate fermentation to butanoate: 45, 11
- octane oxidation: 45, 18
- L-tryptophan degradation V (side chain pathway): 45, 19
- docosahexaenoate biosynthesis III (6-desaturase, mammals): 45, 3
- (4Z,7Z,10Z,13Z,16Z)-docosapentaenoate biosynthesis (6-desaturase): 45, 3
- fatty acid alpha-oxidation II: 44, 8
- ceramide degradation by alpha-oxidation: 44, 8
- ceramide and sphingolipid recycling and degradation (yeast): 44, 8
- adipate biosynthesis: 44, 5
- adipate degradation: 44, 5
- glutaryl-CoA degradation: 42, 8
- sucrose biosynthesis II: 42, 3
- phenylacetate degradation I (aerobic): 42, 3
- benzoyl-CoA degradation I (aerobic): 42, 3
- ethanol degradation II: 41, 10
- pyruvate fermentation to butanol II (engineered): 41, 6
- UDP-N-acetyl-D-glucosamine biosynthesis II: 40, 8
- cholesterol degradation to androstenedione II (cholesterol dehydrogenase): 40, 3
- glycolysis I (from glucose 6-phosphate): 39, 11
- serotonin degradation: 39, 6
- noradrenaline and adrenaline degradation: 39, 6
- UDP-N-acetyl-D-galactosamine biosynthesis II: 39, 8
- pyrimidine deoxyribonucleotides de novo biosynthesis IV: 38, 14
- pyrimidine deoxyribonucleotides biosynthesis from CTP: 38, 15
- 2-methylpropene degradation: 38, 5
- methyl tert-butyl ether degradation: 38, 5
- palmitate biosynthesis I (type I fatty acid synthase): 38, 18
- 4-hydroxybenzoate biosynthesis III (plants): 37, 2
- androstenedione degradation: 37, 2
- cholesterol degradation to androstenedione I (cholesterol oxidase): 37, 2
- androstenedione degradation II (anaerobic): 37, 2
- 8-amino-7-oxononanoate biosynthesis IV: 37, 12
- Alternate Carbon Metabolism: 37, 65
- glucose and glucose-1-phosphate degradation: 36, 1
- glycogen degradation I: 36, 1
- trehalose degradation V: 36, 1
- GDP-glucose biosynthesis: 36, 1
- glycogen degradation II: 36, 1
- pyrimidine deoxyribonucleotides de novo biosynthesis II: 35, 8
- glycolysis II (from fructose 6-phosphate): 35, 10
- sucrose degradation III (sucrose invertase): 35, 1
- Spodoptera littoralis pheromone biosynthesis: 35, 3
- pyruvate fermentation to isobutanol (engineered): 33, 7
- glycolysis IV (plant cytosol): 33, 10
- ethylmalonyl-CoA pathway: 33, 9
- fatty acid biosynthesis initiation (type I): 33, 18
- mitochondrial NADPH production (yeast): 32, 12
- stearate biosynthesis III (fungi): 32, 14
- tRNA charging: 32, 33
- PWY-8425: 31, 7
- trehalose degradation II (cytosolic): 31, 0
- trehalose degradation IV: 31, 0
- trehalose degradation I (low osmolarity): 31, 0
- Pyrimidine metabolism: 31, 17
- Fatty acid biosynthesis: 31, 32
- dZTP biosynthesis: 30, 6
- formaldehyde assimilation II (assimilatory RuMP Cycle): 30, 4
- L-isoleucine degradation I: 30, 8
- unsaturated, even numbered fatty acid beta-oxidation: 30, 5
- Tyrosine metabolism: 30, 28
- 4-oxopentanoate degradation: 29, 10
- detoxification of reactive carbonyls in chloroplasts: 29, 2
- polyhydroxybutanoate biosynthesis: 28, 6
- L-tyrosine degradation III: 28, 5
- 10-cis-heptadecenoyl-CoA degradation (yeast): 28, 3
- 10-trans-heptadecenoyl-CoA degradation (reductase-dependent, yeast): 28, 3
- 9-cis, 11-trans-octadecadienoyl-CoA degradation (isomerase-dependent, yeast): 28, 3
- oleate biosynthesis I (plants): 28, 8
- sporopollenin precursors biosynthesis: 28, 4
- Purine metabolism: 28, 19
- ethanol degradation IV: 27, 9
- UTP and CTP dephosphorylation I: 27, 10
- methylaspartate cycle: 27, 17
- histamine degradation: 27, 5
- L-tryptophan degradation X (mammalian, via tryptamine): 27, 5
- TCA cycle VII (acetate-producers): 27, 10
- TCA cycle I (prokaryotic): 27, 11
- L-phenylalanine degradation III: 27, 5
- formaldehyde assimilation III (dihydroxyacetone cycle): 27, 9
- propanoate fermentation to 2-methylbutanoate: 27, 5
- suberin monomers biosynthesis: 27, 4
- cutin biosynthesis: 27, 4
- stearate biosynthesis I (animals and fungi): 27, 4
- 6-gingerol analog biosynthesis (engineered): 27, 5
- methylglyoxal degradation III: 26, 2
- L-arabinose degradation II: 26, 2
- D-galactose degradation IV: 26, 2
- D-arabinose degradation V: 26, 2
- Glycolysis / Gluconeogenesis: 26, 29
- tunicamycin biosynthesis: 25, 3
- Rubisco shunt: 25, 6
- ethanol degradation III: 25, 8
- partial TCA cycle (obligate autotrophs): 25, 9
- TCA cycle VI (Helicobacter): 25, 8
- petroselinate biosynthesis: 25, 14
- long chain fatty acid ester synthesis (engineered): 24, 8
- inosine 5'-phosphate degradation: 24, 3
- adenosine nucleotides degradation II: 24, 2
- anaerobic energy metabolism (invertebrates, cytosol): 24, 7
- aromatic biogenic amine degradation (bacteria): 24, 5
- TCA cycle IV (2-oxoglutarate decarboxylase): 24, 11
- TCA cycle V (2-oxoglutarate synthase): 24, 11
- jasmonic acid biosynthesis: 24, 3
- PWY-8427: 24, 9
- aerobic respiration I (cytochrome c): 23, 16
- gluconeogenesis I: 23, 15
- L-lysine fermentation to acetate and butanoate: 23, 9
- putrescine degradation III: 23, 4
- dopamine degradation: 23, 4
- limonene degradation IV (anaerobic): 23, 6
- reductive TCA cycle I: 23, 10
- 3-methylbutanol biosynthesis (engineered): 23, 7
- Calvin-Benson-Bassham cycle: 23, 9
- fatty acid beta-oxidation (peroxisome, yeast): 23, 2
- long-chain fatty acid activation: 23, 9
- Pentose phosphate pathway: 23, 13
- Valine, leucine and isoleucine degradation: 23, 43
- L-isoleucine biosynthesis I (from threonine): 22, 8
- guanosine nucleotides degradation III: 22, 2
- ketogenesis: 22, 6
- fatty acid alpha-oxidation I (plants): 22, 4
- alkane oxidation: 22, 4
- hypotaurine degradation: 22, 4
- homocysteine and cysteine interconversion: 22, 12
- capsaicin biosynthesis: 22, 4
- wax esters biosynthesis II: 22, 4
- gamma-linolenate biosynthesis II (animals): 22, 4
- linoleate biosynthesis II (animals): 22, 4
- phosphatidylcholine acyl editing: 22, 4
- alkane biosynthesis II: 22, 4
- icosapentaenoate biosynthesis II (6-desaturase, mammals): 22, 4
- icosapentaenoate biosynthesis III (8-desaturase, mammals): 22, 4
- NAD(P)/NADPH interconversion: 21, 12
- glycolysis V (Pyrococcus): 21, 7
- PWY-8404: 21, 8
- mevalonate pathway II (archaea): 21, 4
- isoprene biosynthesis II (engineered): 21, 4
- mevalonate pathway III (archaea): 21, 4
- 2-deoxy-D-ribose degradation II: 21, 5
- mevalonate pathway IV (archaea): 21, 4
- mevalonate pathway I: 21, 4
- gluconeogenesis III: 21, 11
- L-isoleucine biosynthesis III: 20, 7
- L-valine biosynthesis: 20, 7
- butanol and isobutanol biosynthesis (engineered): 20, 6
- pyrimidine deoxyribonucleotide phosphorylation: 20, 5
- ketolysis: 20, 5
- (S)-propane-1,2-diol degradation: 20, 4
- TCA cycle III (animals): 20, 9
- FOLATE-SYN-GS1: 20, 30
- L-leucine degradation III: 20, 5
- Fructose and mannose metabolism: 20, 11
- Tryptophan metabolism: 20, 31
- Cell Envelope Biosynthesis: 20, 17
- pyridine nucleotide cycling (plants): 19, 7
- NAD/NADP-NADH/NADPH cytosolic interconversion (yeast): 19, 8
- guanosine ribonucleotides de novo biosynthesis: 19, 5
- adenine and adenosine salvage III: 19, 2
- acetylene degradation: 19, 4
- ethanolamine utilization: 19, 4
- acetoacetate degradation (to acetyl CoA): 19, 4
- pyruvate fermentation to acetone: 19, 4
- isopropanol biosynthesis (engineered): 19, 4
- L-valine degradation II: 19, 4
- L-isoleucine degradation II: 19, 4
- pentose phosphate pathway (non-oxidative branch) II: 19, 5
- Pentose and glucuronate interconversions: 19, 21
- Membrane Lipid Metabolism: 19, 34
- L-glutamine biosynthesis III: 18, 6
- phenylethanol biosynthesis: 18, 2
- L-methionine biosynthesis I: 18, 11
- ethylbenzene degradation (anaerobic): 18, 1
- 4-ethylphenol degradation (anaerobic): 18, 1
- sitosterol degradation to androstenedione: 18, 1
- 10-trans-heptadecenoyl-CoA degradation (MFE-dependent, yeast): 18, 1
- L-isoleucine biosynthesis IV: 17, 9
- L-methionine degradation III: 17, 5
- pyruvate fermentation to ethanol II: 17, 5
- Fe(II) oxidation: 17, 10
- UTP and CTP de novo biosynthesis: 17, 4
- adenosine deoxyribonucleotides de novo biosynthesis II: 17, 3
- guanosine deoxyribonucleotides de novo biosynthesis II: 17, 3
- purine deoxyribonucleosides salvage: 17, 5
- guanosine deoxyribonucleotides de novo biosynthesis I: 17, 3
- adenosine deoxyribonucleotides de novo biosynthesis: 17, 3
- guanine and guanosine salvage: 17, 2
- salidroside biosynthesis: 17, 2
- L-methionine biosynthesis II (plants): 17, 11
- L-valine degradation I: 17, 8
- Pyruvate metabolism: 17, 36
- Histidine metabolism: 17, 26
- pyrimidine deoxyribonucleotides dephosphorylation: 16, 2
- ppGpp biosynthesis: 16, 6
- reductive TCA cycle II: 16, 8
- TCA cycle II (plants and fungi): 16, 9
- ethanol degradation I: 16, 2
- pyruvate fermentation to ethanol I: 16, 2
- acetaldehyde biosynthesis I: 16, 2
- pyruvate fermentation to ethanol III: 16, 2
- folate transformations II: 16, 29
- purine ribonucleosides degradation: 16, 2
- aerobic respiration III (alternative oxidase pathway): 16, 8
- Glycine, serine and threonine metabolism: 16, 38
- Tyrosine, Tryptophan, and Phenylalanine Metabolism: 16, 19
- L-isoleucine biosynthesis II: 15, 9
- NAD phosphorylation and dephosphorylation: 15, 6
- CMP phosphorylation: 15, 3
- indole-3-acetate biosynthesis II: 15, 3
- TCA cycle VIII (Chlamydia): 15, 9
- N10-formyl-tetrahydrofolate biosynthesis: 15, 29
- PWY66-429: 15, 9
- Methionine Metabolism: 15, 19
- C4 photosynthetic carbon assimilation cycle, NAD-ME type: 14, 12
- C4 photosynthetic carbon assimilation cycle, PEPCK type: 14, 10
- adenine and adenosine salvage I: 14, 2
- gallate degradation III (anaerobic): 14, 7
- (S)-lactate fermentation to propanoate, acetate and hydrogen: 14, 14
- sucrose degradation II (sucrose synthase): 14, 3
- L-phenylalanine biosynthesis I: 14, 5
- 4-hydroxybenzoate biosynthesis I (eukaryotes): 14, 5
- L-phenylalanine degradation IV (mammalian, via side chain): 14, 6
- L-tyrosine biosynthesis I: 14, 6
- pentose phosphate pathway (non-oxidative branch): 14, 3
- Transport, Mitochondrial: 14, 17
- NADH to cytochrome bd oxidase electron transfer I: 14, 8
- Purine and Pyrimidine Biosynthesis: 14, 12
- NAD salvage pathway III (to nicotinamide riboside): 13, 3
- 3-hydroxypropanoate cycle: 13, 15
- adenosine nucleotides degradation I: 13, 2
- 2-oxoglutarate decarboxylation to succinyl-CoA: 13, 8
- glyoxylate cycle: 13, 5
- L-tyrosine degradation I: 13, 4
- glutathione degradation (DUG pathway-yeast): 13, 3
- propanoyl-CoA degradation II: 13, 4
- beta-alanine biosynthesis II: 13, 6
- methylerythritol phosphate pathway I: 13, 7
- methylerythritol phosphate pathway II: 13, 8
- xanthine and xanthosine salvage: 13, 2
- bacterial bioluminescence: 13, 4
- adenine and adenosine salvage V: 13, 1
- purine deoxyribonucleosides degradation II: 13, 1
- purine deoxyribonucleosides degradation I: 13, 1
- fluoroacetate and fluorothreonine biosynthesis: 13, 11
- Transport, Inner Membrane: 13, 25
- Folate biosynthesis: 13, 8
- Propanoate metabolism: 13, 28
- Entner-Doudoroff pathway II (non-phosphorylative): 12, 3
- Entner-Doudoroff pathway III (semi-phosphorylative): 12, 4
- formaldehyde assimilation I (serine pathway): 12, 9
- L-phenylalanine degradation II (anaerobic): 12, 6
- (S)-reticuline biosynthesis I: 12, 3
- rosmarinic acid biosynthesis I: 12, 3
- L-tyrosine degradation II: 12, 3
- 4-hydroxyphenylpyruvate biosynthesis: 12, 3
- L-tyrosine degradation IV (to 4-methylphenol): 12, 3
- atromentin biosynthesis: 12, 3
- L-tyrosine degradation V (Stickland reaction): 12, 3
- seleno-amino acid biosynthesis (plants): 12, 12
- PEPTIDOGLYCANSYN-PWY2: 12, 9
- sucrose degradation IV (sucrose phosphorylase): 12, 2
- hydrogen sulfide biosynthesis II (mammalian): 12, 11
- muropeptide degradation: 12, 2
- arsenic detoxification (mammals): 12, 2
- salinosporamide A biosynthesis: 12, 2
- PWY-8440: 12, 2
- Inorganic Ion Transport and Metabolism: 12, 44
- NADH to cytochrome bo oxidase electron transfer I: 12, 6
- Thiamine metabolism: 12, 5
- Amino sugar and nucleotide sugar metabolism: 12, 13
- Cysteine and methionine metabolism: 12, 19
- Valine, leucine and isoleucine biosynthesis: 12, 11
- Butanoate metabolism: 12, 33
- pyruvate decarboxylation to acetyl CoA: 11, 11
- guanosine nucleotides degradation II: 11, 1
- guanosine nucleotides degradation I: 11, 1
- hypoglycin biosynthesis: 11, 2
- pyruvate fermentation to propanoate I: 11, 10
- PWY-8086-GS: 11, 13
- L-phenylalanine degradation VI (Stickland reaction): 11, 3
- L-lysine biosynthesis I: 11, 11
- pentose phosphate pathway (partial): 11, 2
- L-histidine biosynthesis: 11, 9
- L-leucine degradation I: 11, 12
- nucleoside and nucleotide degradation (archaea): 11, 1
- oleate beta-oxidation (isomerase-dependent, yeast): 11, 3
- fatty acid biosynthesis initiation I: 11, 11
- Cysteine Metabolism: 11, 16
- Glycerophospholipid metabolism: 11, 5
- Threonine and Lysine Metabolism: 11, 12
- Galactose metabolism: 11, 4
- Drug metabolism - other enzymes: 11, 9
- aerobic respiration II (cytochrome c) (yeast): 10, 11
- glycine biosynthesis II: 10, 8
- glycine cleavage: 10, 8
- L-citrulline biosynthesis: 10, 6
- L-arginine biosynthesis II (acetyl cycle): 10, 9
- L-cysteine biosynthesis III (from L-homocysteine): 10, 10
- dTMP de novo biosynthesis (mitochondrial): 10, 27
- dTDP-L-rhamnose biosynthesis: 10, 5
- L-leucine biosynthesis: 10, 7
- fatty acid beta-oxidation V (unsaturated, odd number, di-isomerase-dependent): 10, 2
- Pantothenate and CoA biosynthesis: 10, 20
- Citric Acid Cycle: 10, 18
- alpha-Linolenic acid metabolism: 10, 15
- peptidoglycan recycling I: 9, 6
- NAD de novo biosynthesis I (from aspartate): 9, 6
- purine nucleobases degradation II (anaerobic): 9, 5
- 4-aminobutanoate degradation V: 9, 5
- L-glutamate degradation XI (reductive Stickland reaction): 9, 5
- incomplete reductive TCA cycle: 9, 7
- L-tryptophan degradation VIII (to tryptophol): 9, 2
- indole-3-acetate biosynthesis VI (bacteria): 9, 2
- L-tryptophan degradation IV (via indole-3-lactate): 9, 2
- PWY-8017-2: 9, 2
- UDP-N-acetyl-D-glucosamine biosynthesis I: 9, 4
- leukotriene biosynthesis: 9, 1
- peptido-conjugates in tissue regeneration biosynthesis: 9, 1
- UMP biosynthesis I: 9, 7
- starch biosynthesis: 9, 2
- succinate fermentation to butanoate: 9, 5
- tetrahydrofolate biosynthesis: 9, 27
- folate transformations I: 9, 4
- di-trans,poly-cis-undecaprenyl phosphate biosynthesis: 9, 2
- Porphyrin and chlorophyll metabolism: 9, 4
- Glyoxylate and dicarboxylate metabolism: 9, 10
- Glutathione metabolism: 9, 9
- Glycine and Serine Metabolism: 9, 10
- Citrate cycle (TCA cycle): 9, 5
- Lysine biosynthesis: 9, 12
- Phenylalanine, tyrosine and tryptophan biosynthesis: 9, 12
- Phenylalanine metabolism: 9, 24
- Valine, leucine, and isoleucine metabolism: 9, 29
- pyruvate fermentation to (R)-acetoin I: 8, 4
- NAD phosphorylation and transhydrogenation: 8, 5
- flavin biosynthesis I (bacteria and plants): 8, 7
- reductive glycine pathway of autotrophic CO2 fixation: 8, 6
- L-arginine biosynthesis III (via N-acetyl-L-citrulline): 8, 9
- D-galactose degradation I (Leloir pathway): 8, 2
- L-aspartate degradation II: 8, 3
- L-glutamate degradation II: 8, 5
- itaconate degradation: 8, 3
- L-lysine biosynthesis II: 8, 7
- L-lysine biosynthesis VI: 8, 7
- crotonyl-CoA/ethylmalonyl-CoA/hydroxybutyryl-CoA cycle (engineered): 8, 3
- UDP-N-acetylmuramoyl-pentapeptide biosynthesis I (meso-diaminopimelate containing): 8, 7
- TRPSYN-PWY2: 8, 7
- acrylate degradation: 8, 3
- photorespiration II: 8, 8
- GDP-mannose biosynthesis: 8, 3
- L-lysine degradation X: 8, 5
- 1,2-propanediol biosynthesis from lactate (engineered): 8, 3
- 1,3-dimethylbenzene degradation to 3-methylbenzoate: 8, 5
- 1,4-dimethylbenzene degradation to 4-methylbenzoate: 8, 5
- 3-chlorotoluene degradation II: 8, 5
- salicin biosynthesis: 8, 5
- toluene degradation to benzoate: 8, 5
- ubiquinol-10 biosynthesis (eukaryotic): 8, 1
- adenosylcobinamide-GDP biosynthesis from cobyrinate a,c-diamide: 8, 3
- Transport, Outer Membrane Porin: 8, 3
- vitamin K-epoxide cycle: 8, 2
- MQL6-NADH-OXIDO: 8, 2
- Nicotinate and nicotinamide metabolism: 8, 5
- Methane metabolism: 8, 9
- Cyanoamino acid metabolism: 8, 4
- Folate Metabolism: 8, 23
- pyruvate fermentation to (R)-acetoin II: 7, 3
- pyruvate fermentation to (S)-acetoin: 7, 3
- UTP and CTP dephosphorylation II: 7, 8
- NAD de novo biosynthesis IV (anaerobic): 7, 5
- flavin biosynthesis III (fungi): 7, 6
- adenine salvage: 7, 1
- 2-oxoisovalerate decarboxylation to isobutanoyl-CoA: 7, 8
- PWY-8443: 7, 2
- L-proline biosynthesis I: 7, 3
- L-asparagine biosynthesis III (tRNA-dependent): 7, 6
- UDP-alpha-D-glucose biosynthesis I: 7, 2
- L-aspartate degradation I: 7, 2
- L-aspartate biosynthesis: 7, 2
- sulfolactate degradation III: 7, 2
- (R)-cysteate degradation: 7, 2
- coenzyme M biosynthesis II: 7, 2
- 2-methylcitrate cycle I: 7, 6
- 2-methylcitrate cycle II: 7, 6
- THRBIOSYN-GS: 7, 5
- UMP biosynthesis II: 7, 7
- UDP-N-acetylmuramoyl-pentapeptide biosynthesis II (lysine-containing): 7, 6
- UDP-N-acetylmuramoyl-pentapeptide biosynthesis III (meso-diaminopimelate containing): 7, 6
- L-tryptophan biosynthesis: 7, 7
- photorespiration III: 7, 7
- 1,5-anhydrofructose degradation: 7, 2
- formaldehyde oxidation I: 7, 1
- glucosylglycerol biosynthesis: 7, 2
- sucrose degradation V (sucrose alpha-glucosidase): 7, 2
- L-lysine degradation I: 7, 5
- inosine-5'-phosphate biosynthesis I: 7, 4
- myo-inositol biosynthesis: 7, 1
- phytate degradation I: 7, 1
- D-myo-inositol (1,4,5)-trisphosphate degradation: 7, 1
- ubiquinol-6 biosynthesis from 4-hydroxybenzoate (eukaryotic): 7, 1
- ubiquinol-8 biosynthesis (eukaryotic): 7, 1
- ubiquinol-9 biosynthesis (eukaryotic): 7, 1
- ubiquinol-7 biosynthesis (eukaryotic): 7, 1
- ubiquinol-6 biosynthesis from 4-aminobenzoate (yeast): 7, 1
- adenosylcobinamideGDP salvage from cobinamide II: 7, 2
- phosphatidylethanolamine biosynthesis I: 7, 1
- Taurine and hypotaurine metabolism: 7, 13
- Nucleotides: 7, 6
- Alanine and Aspartate Metabolism: 7, 8
- Alanine, aspartate and glutamate metabolism: 7, 17
- Toluene degradation: 7, 19
- Selenocompound metabolism: 7, 14
- Drug metabolism - cytochrome P450: 7, 13
- glycolate and glyoxylate degradation I: 6, 7
- tetrapyrrole biosynthesis I (from glutamate): 6, 5
- NAD salvage pathway II (PNC IV cycle): 6, 4
- NAD salvage pathway I (PNC VI cycle): 6, 4
- PWY-8148: 6, 1
- glyoxylate assimilation: 6, 11
- NAD de novo biosynthesis III: 6, 4
- guanine and guanosine salvage II: 6, 1
- chitin degradation to ethanol: 6, 9
- L-threonine degradation I: 6, 3
- L-isoleucine biosynthesis V: 6, 6
- L-arginine degradation X (arginine monooxygenase pathway): 6, 1
- indole-3-acetate biosynthesis III (bacteria): 6, 1
- indole-3-acetate biosynthesis IV (bacteria): 6, 1
- acrylonitrile degradation I: 6, 1
- erythro-tetrahydrobiopterin biosynthesis I: 6, 3
- 6-hydroxymethyl-dihydropterin diphosphate biosynthesis I: 6, 2
- threo-tetrahydrobiopterin biosynthesis: 6, 3
- drosopterin and aurodrosopterin biosynthesis: 6, 3
- L-lysine biosynthesis III: 6, 5
- photorespiration: 6, 4
- glutathione-mediated detoxification I: 6, 8
- glutathione-mediated detoxification II: 6, 8
- felinine and 3-methyl-3-sulfanylbutan-1-ol biosynthesis: 6, 8
- UMP biosynthesis III: 6, 6
- S-methyl-5-thio-alpha-D-ribose 1-phosphate degradation III: 6, 9
- L-phenylalanine biosynthesis III (cytosolic, plants): 6, 4
- UDP-N-acetyl-D-galactosamine biosynthesis III: 6, 2
- L-cysteine degradation II: 6, 9
- streptomycin biosynthesis: 6, 2
- CDP-6-deoxy-D-gulose biosynthesis: 6, 2
- diethylphosphate degradation: 6, 3
- inosine-5'-phosphate biosynthesis III: 6, 4
- IMPSYN-HIGH-HCO3: 6, 4
- beta-alanine biosynthesis I: 6, 3
- phosphopantothenate biosynthesis I: 6, 3
- mandelate degradation I: 6, 4
- benzoate biosynthesis II (CoA-independent, non-beta-oxidative): 6, 4
- D-phenylglycine degradation: 6, 4
- 5'-deoxyadenosine degradation I: 6, 4
- chorismate biosynthesis from 3-dehydroquinate: 6, 4
- 2,5-xylenol and 3,5-xylenol degradation: 6, 4
- 3,8-divinyl-chlorophyllide a biosynthesis I (aerobic, light-dependent): 6, 2
- heme b biosynthesis I (aerobic): 6, 2
- 3,8-divinyl-chlorophyllide a biosynthesis III (aerobic, light independent): 6, 2
- lipid IVA biosynthesis: 6, 6
- lipid IVA biosynthesis (Vibrio cholerae serogroup O1 El Tor): 6, 6
- lipid IVA biosynthesis (P. putida): 6, 6
- lipid IVA biosynthesis (P. gingivalis): 6, 6
- lipid IVA biosynthesis (generic): 6, 6
- lipid IVA biosynthesis (H. pylori): 6, 6
- ubiquinol-7 biosynthesis (prokaryotic): 6, 1
- ubiquinol-9 biosynthesis (prokaryotic): 6, 1
- ubiquinol-10 biosynthesis (prokaryotic): 6, 1
- ubiquinol-8 biosynthesis (prokaryotic): 6, 1
- thiazole component of thiamine diphosphate biosynthesis I: 6, 10
- acyl-[acyl-carrier protein] thioesterase pathway: 6, 4
- palmitoleate biosynthesis II (plants and bacteria): 6, 4
- mycobacterial sulfolipid biosynthesis: 6, 4
- succinate to cytochrome bd oxidase electron transfer: 6, 4
- beta-Alanine metabolism: 6, 10
- Riboflavin metabolism: 6, 4
- Glycerolipid metabolism: 6, 14
- One carbon pool by folate: 6, 4
- Lysine metabolism: 6, 28
- NAD Metabolism: 6, 8
- Geraniol degradation: 6, 16
- (aminomethyl)phosphonate degradation: 5, 2
- glyphosate degradation III: 5, 2
- protocatechuate degradation I (meta-cleavage pathway): 5, 6
- succinate to chytochrome c oxidase via cytochrome c6: 5, 4
- succinate to cytochrome c oxidase via plastocyanin: 5, 4
- phosphate acquisition: 5, 1
- adenosine ribonucleotides de novo biosynthesis: 5, 4
- coenzyme A biosynthesis I (prokaryotic): 5, 3
- C4 photosynthetic carbon assimilation cycle, NADP-ME type: 5, 7
- NAD biosynthesis from 2-amino-3-carboxymuconate semialdehyde: 5, 3
- flavin biosynthesis II (archaea): 5, 4
- L-threonine degradation V: 5, 3
- cis-genanyl-CoA degradation: 5, 8
- L-Ndelta-acetylornithine biosynthesis: 5, 3
- ammonia assimilation cycle III: 5, 4
- glutaminyl-tRNAgln biosynthesis via transamidation: 5, 4
- stachyose degradation: 5, 2
- nicotine biosynthesis: 5, 4
- L-alanine degradation I: 5, 1
- ansatrienin biosynthesis: 5, 1
- PWY-8072: 5, 1
- tetrahydromonapterin biosynthesis: 5, 2
- preQ0 biosynthesis: 5, 2
- 6-hydroxymethyl-dihydropterin diphosphate biosynthesis IV (Plasmodium): 5, 2
- L-arginine biosynthesis IV (archaebacteria): 5, 4
- ARGSYN-SUCC-PWY: 5, 6
- L-ornithine degradation II (Stickland reaction): 5, 1
- L-cysteine biosynthesis I: 5, 8
- seleno-amino acid detoxification and volatilization I: 5, 7
- S-methyl-5-thio-alpha-D-ribose 1-phosphate degradation II: 5, 8
- L-methionine degradation II: 5, 12
- glucosinolate biosynthesis from homomethionine: 5, 7
- glucosinolate biosynthesis from phenylalanine: 5, 7
- glucosinolate biosynthesis from tryptophan: 5, 7
- glucosinolate biosynthesis from tyrosine: 5, 7
- S-(6-hydroxy-4-methylhexan-4-yl)-L-cysteinylglycine degradation: 5, 7
- glucosinolate biosynthesis from dihomomethionine: 5, 7
- glucosinolate biosynthesis from trihomomethionine: 5, 7
- glucosinolate biosynthesis from tetrahomomethionine: 5, 7
- glucosinolate biosynthesis from pentahomomethionine: 5, 7
- glucosinolate biosynthesis from hexahomomethionine: 5, 7
- nitrate reduction I (denitrification): 5, 5
- nitrate reduction VII (denitrification): 5, 5
- conversion of succinate to propanoate: 5, 9
- PWY-8359: 5, 7
- putrescine degradation I: 5, 4
- LWP-GS: 5, 2
- glycogen biosynthesis I (from ADP-D-Glucose): 5, 1
- starch degradation III: 5, 1
- starch degradation V: 5, 1
- glycogen biosynthesis III (from alpha-maltose 1-phosphate): 5, 1
- 5-aminoimidazole ribonucleotide biosynthesis I: 5, 4
- inosine-5'-phosphate biosynthesis II: 5, 3
- PWY-8448: 5, 1
- PWY-8187: 5, 1
- oleate biosynthesis II (animals and fungi): 5, 0
- 4-nitrotoluene degradation I: 5, 5
- p-cymene degradation to p-cumate: 5, 5
- (-)-dehydrodiconiferyl alcohol degradation: 5, 5
- pyridoxal 5'-phosphate biosynthesis I: 5, 5
- m-cresol degradation: 5, 2
- cob(II)yrinate a,c-diamide biosynthesis II (late cobalt incorporation): 5, 6
- cob(II)yrinate a,c-diamide biosynthesis I (early cobalt insertion): 5, 4
- fatty acid beta-oxidation III (unsaturated, odd number): 5, 1
- oleate beta-oxidation (thioesterase-dependent, yeast): 5, 1
- oleate beta-oxidation (reductase-dependent, yeast): 5, 1
- lipid IVA biosynthesis (2,3-diamino-2,3-dideoxy-D-glucopyranose-containing): 5, 5
- ADP-L-glycero-beta-D-manno-heptose biosynthesis: 5, 4
- adenosylcobinamide-GDP salvage from cobinamide I: 5, 1
- thiazole component of thiamine diphosphate biosynthesis II: 5, 6
- THIAZOLE-SYN-GS1: 5, 6
- Oxidative Phosphorylation: 5, 11
- Nitrogen metabolism: 5, 7
- Anaplerotic Reactions: 5, 5
- Fatty Acid Metabolism: 5, 11
- Fatty acid oxidation: 5, 8
- Steroid hormone biosynthesis: 5, 2
- Peptidoglycan biosynthesis: 5, 5
- Selenoamino acid metabolism: 5, 11
- Primary bile acid biosynthesis: 5, 7
- Fatty acid elongation: 5, 13
- Xylene degradation: 5, 22
- Terpenoid backbone biosynthesis: 5, 2
- methylgallate degradation: 4, 3
- superoxide radicals degradation: 4, 4
- reductive acetyl coenzyme A pathway I (homoacetogenic bacteria): 4, 2
- NAD salvage pathway V (PNC V cycle): 4, 2
- urea cycle: 4, 3
- lactate fermentation to acetate, CO2 and hydrogen (Desulfovibrionales): 4, 3
- L-rhamnose degradation II: 4, 4
- L-carnitine degradation III: 4, 8
- L-asparagine degradation I: 4, 3
- L-glutamine degradation I: 4, 3
- L-glutamate biosynthesis I: 4, 3
- L-ornithine biosynthesis I: 4, 5
- D-galactose detoxification: 4, 2
- purine nucleobases degradation I (anaerobic): 4, 3
- toxoflavin biosynthesis: 4, 4
- L-homoserine biosynthesis: 4, 3
- assimilatory sulfate reduction III: 4, 4
- L-lysine degradation V: 4, 1
- vancomycin resistance II: 4, 1
- staphyloferrin A biosynthesis: 4, 1
- staphylopine biosynthesis: 4, 1
- PWY-8140: 4, 1
- L-serine biosynthesis I: 4, 2
- L-cysteine biosynthesis VII (from S-sulfo-L-cysteine): 4, 2
- seleno-amino acid detoxification and volatilization III: 4, 6
- dimethyl sulfide biosynthesis from methionine: 4, 6
- L-phenylalanine biosynthesis II: 4, 5
- tropane alkaloids biosynthesis: 4, 3
- 4-aminobutanoate degradation III: 4, 4
- traumatin and (Z)-3-hexen-1-yl acetate biosynthesis: 4, 1
- ethylene glycol biosynthesis (engineered): 4, 1
- erythritol biosynthesis I: 4, 1
- erythritol biosynthesis II: 4, 1
- D-sorbitol biosynthesis I: 4, 1
- sucrose biosynthesis III: 4, 1
- GDP-L-fucose biosynthesis I (from GDP-D-mannose): 4, 3
- putrescine degradation IV: 4, 3
- acrylate degradation II: 4, 3
- pyruvate fermentation to propanoate II (acrylate pathway): 4, 3
- folate polyglutamylation: 4, 2
- sedoheptulose bisphosphate bypass: 4, 1
- 5-aminoimidazole ribonucleotide biosynthesis II: 4, 3
- L-alanine biosynthesis I: 4, 3
- all-trans-farnesol biosynthesis: 4, 2
- bisabolene biosynthesis (engineered): 4, 2
- N-methyl-Δ1-pyrrolinium cation biosynthesis: 4, 0
- PHLOROGLUCINOL-DEG-PWY: 4, 1
- L-arginine degradation VI (arginase 2 pathway): 4, 1
- L-proline biosynthesis III: 4, 1
- CMP-3-deoxy-D-manno-octulosonate biosynthesis: 4, 3
- coenzyme A biosynthesis III (archaea): 4, 2
- 1,4-dichlorobenzene degradation: 4, 1
- 3,5-dichlorocatechol degradation: 4, 1
- 4-chlorocatechol degradation: 4, 1
- 3-chlorocatechol degradation I (ortho): 4, 1
- 4,5-dichlorocatechol degradation: 4, 1
- 3,4,6-trichlorocatechol degradation: 4, 1
- 3-chlorocatechol degradation II (ortho): 4, 1
- coenzyme B/coenzyme M regeneration I (methanophenazine-dependent): 4, 3
- adenosylcobalamin salvage from cobalamin: 4, 1
- cobalamin salvage (eukaryotic): 4, 1
- ATP-driven transport: 4, 8
- Transport, chloroplast: 4, 19
- nitrate reduction X (dissimilatory, periplasmic): 4, 2
- formate to nitrite electron transfer: 4, 2
- succinate to cytochrome bo oxidase electron transfer: 4, 2
- NADH to fumarate electron transfer: 4, 2
- hydrogen to fumarate electron transfer: 4, 2
- glycerol-3-phosphate to fumarate electron transfer: 4, 2
- succinate to plastoquinol oxidase: 4, 2
- Other Amino Acid Metabolism: 4, 2
- Nucleotide Metabolism: 4, 2
- Benzoate degradation: 4, 22
- Aminobenzoate degradation: 4, 9
- Biosynthesis of steroids: 4, 3
- Lysine degradation: 4, 22
- Methylglyoxal Metabolism: 4, 2
- Fatty Acid Degradation: 4, 5
- Limonene and pinene degradation: 4, 17
- Phenylpropanoid biosynthesis: 4, 2
- Biosynthesis of unsaturated fatty acids: 4, 6
- gallate degradation I: 3, 1
- gallate degradation II: 3, 1
- 4-hydroxy-4-methyl-L-glutamate biosynthesis: 3, 1
- pyruvate fermentation to acetate VIII: 3, 7
- fructan biosynthesis: 3, 1
- peptidoglycan recycling II: 3, 2
- tetrapyrrole biosynthesis II (from glycine): 3, 2
- PWY1: 3, 2
- arsenate detoxification III (mycothiol): 3, 15
- molybdenum cofactor biosynthesis: 3, 9
- arsenate detoxification I: 3, 16
- coenzyme A biosynthesis II (eukaryotic): 3, 3
- polyphosphate metabolism: 3, 3
- S-adenosyl-L-methionine cycle II: 3, 2
- S-adenosyl-L-methionine salvage I: 3, 2
- PWY-6151-GS: 3, 2
- adenine and adenosine salvage II: 3, 1
- methylglyoxal degradation V: 3, 4
- methylglyoxal degradation VI: 3, 6
- PWY-5386-1: 3, 5
- lactate biosynthesis (archaea): 3, 4
- glycine betaine degradation I: 3, 1
- glycine betaine degradation III: 3, 1
- methanogenesis from acetate: 3, 2
- acetate and ATP formation from acetyl-CoA I: 3, 2
- pyruvate fermentation to acetate II: 3, 2
- tetracenomycin C biosynthesis: 3, 3
- curacin A biosynthesis: 3, 3
- acetate conversion to acetyl-CoA: 3, 4
- lupulone and humulone biosynthesis: 3, 4
- colupulone and cohumulone biosynthesis: 3, 4
- adlupulone and adhumulone biosynthesis: 3, 4
- PWY-8328: 3, 4
- L-ornithine biosynthesis II: 3, 2
- mycolyl-arabinogalactan-peptidoglycan complex biosynthesis: 3, 1
- UDP-alpha-D-galactose biosynthesis: 3, 1
- glycolate and glyoxylate degradation II: 3, 5
- D-xylose degradation IV: 3, 3
- L-arabinose degradation IV: 3, 3